Organism: Rattus norvegicus
Category: Metabolic

Summary:
A triglyceride (TG, triacylglycerol, TAG, or triacylglyceride) is an ester derived from glycerol and three fatty acids. Triglycerides are the main constituents of body fat in humans and other animals, as well as vegetable fat. They are also present in the blood to enable the bidirectional transference of adipose fat and blood glucose from the liver, and are a major component of human skin oils (Wikipedia). De novo biosynthesis of triglycerides is also known as the phosphatidic acid pathway, and it is mainly associated with the liver and adipose tissue. All membrane-localized enzymes are coloured dark green in the image. First, dihydroxyacetone phosphate (or glycerone phosphate) from glycolysis is used by the cytosolic enzyme glycerol-3-phosphate dehydrogenase [NAD(+)] to synthesize sn-glycerol 3-phosphate. Second, the mitochondrial outer membrane enzyme glycerol-3-phosphate acyltransferase esterifies an acyl-group to the sn-1 position of sn-glycerol 3-phosphate to form 1-acyl-sn-glycerol 3-phosphate (lysophosphatidic acid or LPA). The next three steps are localized to the endoplasmic reticulum membrane. The enzyme 1-acyl-sn-glycerol-3-phosphate acyltransferase converts LPA into phosphatidic acid (1,2-diacyl-sn-glycerol 3-phosphate) by esterifying an acyl-group to the sn-2 position of the glycerol backbone. Next, magnesium-dependent phosphatidate phosphatase catalyzes the conversion of phosphatidic acid into diacylglycerol. Last, the enzyme diacylglycerol O-acyltransferase synthesizes triacylglycerol from diacylglycerol and a fatty acyl-CoA.

Reactions and transport:
1. NADH + Dihydroxyacetone phosphate + Hydrogen Ion => NAD + Glycerol 3-phosphate; enzyme: Glycerol-3-phosphate dehydrogenase [NAD(+)], cytoplasmic (Gpd1l)
2. Docosanoyl-CoA + Glycerol 3-phosphate => Coenzyme A + LPA(22:0/0:0); enzyme: Glycerol-3-phosphate acyltransferase 2, mitochondrial (Gpat2)
3. Transport: LPA(22:0/0:0) [Mitochondrial Outer Membrane] => LPA(22:0/0:0) [Endoplasmic Reticulum Membrane]
4. Isopentadecanoyl-CoA + LPA(22:0/0:0) => Coenzyme A + PA(22:0/i-15:0); enzyme: 1-acylglycerol-3-phosphate O-acyltransferase 1
5. PA(22:0/i-15:0) + Water => DG(22:0/i-15:0/0:0) + Phosphate; enzyme: Lipin 2
6. Isotetracosanoyl-CoA + DG(22:0/i-15:0/0:0) => Coenzyme A + TG(22:0/i-15:0/i-24:0); enzyme: Diacylglycerol O-acyltransferase (Dgat1)

Linked pathways:
Glycolysis via Dihydroxyacetone phosphate

Proteins:
Glycerol-3-phosphate dehydrogenase [NAD(+)] (Gpd1l, D3ZAP9); Glycerol-3-phosphate acyltransferase 2, mitochondrial (Gpat2, D3ZI76); 1-acylglycerol-3-phosphate O-acyltransferase 1; Lipin 2; Diacylglycerol O-acyltransferase 1 (Dgat1, Q9ERM3)

Metabolites:
Coenzyme A; DG(22:0/i-15:0/0:0); Dihydroxyacetone phosphate; Docosanoyl-CoA; Glycerol 3-phosphate; Hydrogen Ion; Isopentadecanoyl-CoA; Isotetracosanoyl-CoA; LPA(22:0/0:0); NAD; NADH; PA(22:0/i-15:0); Phosphate; TG(22:0/i-15:0/i-24:0); Water

Pathway: De Novo Triacylglycerol Biosynthesis TG(22:0/i-15:0/i-24:0) (SMP0106322, PW107363)